Cardiolipin Biosynthesis CL(20:2(11Z,14Z)/14:0/18:4(6Z,9Z,12Z,15Z)/18:0) (SMP0228919)

Organism: Homo sapiens
Category: Metabolite Pathway / Metabolic

Description:
Cardiolipin (CL) is an important component of the inner mitochondrial membrane where it constitutes about 20% of the total lipid composition. It is essential for the optimal function of numerous enzymes that are involved in mitochondrial energy metabolism (Wikipedia). Cardiolipin biosynthesis occurs mainly in the mitochondria, but there also exists an alternative synthesis route for CDP-diacylglycerol that takes place in the endoplasmic reticulum. This second route may supplement this pathway. All membrane-localized enzymes are coloured dark green in the image. First, dihydroxyacetone phosphate (or glycerone phosphate) from glycolysis is used by the cytosolic enzyme glycerol-3-phosphate dehydrogenase [NAD(+)] to synthesize sn-glycerol 3-phosphate. Second, the mitochondrial outer membrane enzyme glycerol-3-phosphate acyltransferase esterifies an acyl-group to the sn-1 position of sn-glycerol 3-phosphate to form 1-acyl-sn-glycerol 3-phosphate (lysophosphatidic acid or LPA). Third, the enzyme 1-acyl-sn-glycerol-3-phosphate acyltransferase converts LPA into phosphatidic acid (PA or 1,2-diacyl-sn-glycerol 3-phosphate) by esterifying an acyl-group to the sn-2 position of the glycerol backbone. PA is then transferred to the inner mitochondrial membrane to continue cardiolipin synthesis. Fourth, magnesium-dependent phosphatidate cytidylyltransferase catalyzes the conversion of PA into CDP-diacylglycerol. Fifth, CDP-diacylglycerol--glycerol-3-phosphate 3-phosphatidyltransferase synthesizes phosphatidylglycerophosphate (PGP). Sixth, phosphatidylglycerophosphatase and protein-tyrosine phosphatase dephosphorylates PGP to form phosphatidylglycerol (PG). Last, cardiolipin synthase catalyzes the synthesis of cardiolipin by transferring a phosphatidyl group from a second CDP-diacylglycerol to PG. It requires a divalent metal cation cofactor.

Reactions among these elements:
1. Dihydroxyacetone phosphate + NADH => Glycerol 3-phosphate + NAD; catalysed by Glycerol-3-phosphate dehydrogenase [NAD(+)], cytoplasmic (GPD1)
2. Eicosadienoyl-CoA + Glycerol 3-phosphate => Coenzyme A + LysoPA(20:2(11Z,14Z)/0:0); catalysed by Glycerol-3-phosphate acyltransferase (GPAM)

Proteins:
Glycerol-3-phosphate dehydrogenase [NAD(+)], cytoplasmic (GPD1, P21695); 1-Acyl-sn-glycerol-3-phosphate acyltransferase epsilon (AGPAT5, Q9NUQ2); Phosphatidate cytidylyltransferase 2 (CDS2, O95674); CDP-diacylglycerol--glycerol-3-phosphate 3-phosphatidyltransferase, mitochondrial (PGS1, Q32NB8); Phosphatidylglycerophosphatase and protein-tyrosine phosphatase 1 (PTPMT1, Q8WUK0); Cardiolipin synthase (CRLS1, Q9UJA2); Glycerol-3-phosphate acyltransferase

Genes in the diagram:
GPAM

Metabolites:
Coenzyme A; Cytidine monophosphate; Cytidine triphosphate; Dihydroxyacetone phosphate; Eicosadienoyl-CoA; Glycerol 3-phosphate; Hydrogen Ion; LysoPA(20:2(11Z,14Z)/0:0); NAD; NADH; PA(20:2(11Z,14Z)/14:0); PG(16:0/16:0); Phosphate; Pyrophosphate; Tetradecanoyl-CoA ; Water

References:
PMID 16678169, PMID 21173190, PMID 22409430, PMID 18238778, PMID 24549054, PMID 7772607, PMID 14702039, PMID 17974005